Pathway: Secondary bile acid biosynthesis - Helicobacter pylori 908
KEGG pathway hpi00121
Organism: Helicobacter pylori 908 (Prokaryotes > Bacteria > Campylobacterota > Helicobacter)
Derived from the reference map by orthology, which does not show that the pathway is active here.
Class: Metabolism > Lipid metabolism

Genes
  hp908_0449: 3-oxoacyl-acyl-carrier protein reductase [K00076; EC 1.1.1.159]
